Glycosylphosphatidylinositol (GPI)-anchor biosynthesis in an organism or community that the file does not name
Subsystem of The Consensus Genome-Scale Metabolic Model of Yeast (SysBioChalmers/overflow), a genome-scale metabolic model of an organism or community that the file does not name. It holds 7 reactions and 9 genes.

1. GPI-anchor assembly, step 2, EC 3.5.1.89
   6-(N-acetyl-alpha-D-glucosaminyl)-1-phosphatidyl-1D-myo-inositol + H2O ⇌ 6-(alpha-D-glucosaminyl)-1-phosphatidyl-1D-myo-inositol + acetate + H+  (endoplasmic reticulum)
   Genes: COBRAProtein706 [GPI12]
   Evidence: PMID 10085243

2. acylation of GPI inositol at 2 position, GPI-anchor assembly, step 3, EC 2.3.-.-
   6-(alpha-D-glucosaminyl)-1-phosphatidyl-1D-myo-inositol + palmitoyl-CoA ⇌ 6-(alpha-D-glucosaminyl)-O-acyl-1-phosphatidyl-1D-myo-inositol + CoA  (endoplasmic reticulum)
   Genes: COBRAProtein468 [GWT1]
   Evidence: PMID 12714589

3. GPI-anchor assembly, step 5, EC 2.4.1.-
   6-(alpha-D-glucosaminyl)-O-acyl-1-phosphatidyl-1D-myo-inositol + dolichyl D-mannosyl phosphate ⇌ 6-O-[alpha-D-mannosyl-(1->4)-alpha-D-glucosaminyl]-O-acyl-1-phosphatidyl-1D-myo-inositol + dolichyl phosphate  (endoplasmic reticulum)
   Genes: COBRAProtein106 [PBN1] and COBRAProtein492 [GPI14]
   Evidence: PMID 11102867

4. GPI-anchor assembly, step 6, EC 2.-.-.-
   6-O-[alpha-D-mannosyl-(1->4)-alpha-D-glucosaminyl]-O-acyl-1-phosphatidyl-1D-myo-inositol + phosphatidylethanolamine backbone ⇌ 6-O-{2-O-[(2-aminoethyl)phosphoryl]-alpha-D-mannosyl-(1->4)-alpha-D-glucosaminyl}-O-acyl-1-phosphatidyl-1D-myo-inositol  (endoplasmic reticulum)
   Genes: COBRAProtein545 [MCD4]
   Evidence: PMID 11102867

5. GPI-anchor assembly, step 7, EC 2.4.1.-
   6-O-{2-O-[(2-aminoethyl)phosphoryl]-alpha-D-mannosyl-(1->4)-alpha-D-glucosaminyl}-O-acyl-1-phosphatidyl-1D-myo-inositol + dolichyl D-mannosyl phosphate ⇌ 6-O-{alpha-D-mannosyl-(1->6)-2-O-[(2-aminoethyl)phosphoryl]-alpha-D-mannosyl-(1->4)-alpha-D-glucosaminyl}-O-acyl-1-phosphatidyl-1D-myo-inositol + dolichyl phosphate  (endoplasmic reticulum)
   Genes: COBRAProtein34 [GPI18]
   Evidence: PMID 15623507

6. GPI-anchor assembly, step 8, EC 2.4.1.-
   6-O-{alpha-D-mannosyl-(1->6)-2-O-[(2-aminoethyl)phosphoryl]-alpha-D-mannosyl-(1->4)-alpha-D-glucosaminyl}-O-acyl-1-phosphatidyl-1D-myo-inositol + dolichyl D-mannosyl phosphate ⇌ 6-O-{alpha-D-mannosyl-(1->2)-alpha-D-mannosyl-(1->6)-2-O-[(2-aminoethyl)phosphoryl]-alpha-D-mannosyl-(1->4)-alpha-D-glucosaminyl}-O-acyl-1-phosphatidyl-1D-myo-inositol  (endoplasmic reticulum)
   Genes: COBRAProtein319 [GPI10]
   Evidence: PMID 11102867

7. GPI-anchor assembly, step 9, EC 2.-.-.-
   6-O-{alpha-D-mannosyl-(1->2)-alpha-D-mannosyl-(1->6)-2-O-[(2-aminoethyl)phosphoryl]-alpha-D-mannosyl-(1->4)-alpha-D-glucosaminyl}-O-acyl-1-phosphatidyl-1D-myo-inositol + phosphatidylethanolamine backbone ⇌ 6-[6-(2-aminoethylphosphoryl)-alpha-mannosyl-(1->6)-2-(2-aminoethylphosphoryl)-alpha-mannosyl-(1->6)-alpha-2-(2-aminoethylphosphoryl)mannosyl-(1->4)-alpha-glucosaminyl]-O-acyl-1-phosphatidyl-1D-myo-inositol + diglyceride backbone  (endoplasmic reticulum)
   Genes: COBRAProtein198 [GPI11] or COBRAProtein575 [GPI13]
   Evidence: PMID 10793139

Genes: COBRAProtein468, COBRAProtein706, COBRAProtein106, COBRAProtein492, COBRAProtein545, COBRAProtein34, COBRAProtein319, COBRAProtein198, COBRAProtein575